B_wexlerae (DriesClose/Validation-PaRMMoSaHN): ethanol degradation I
Organism: an organism or community that the file does not name
19 reactions and 7 genes.

1. Ethanol:NAD+ oxidoreductase (rxn00543_c0), EC 1.1.1.1
   NAD + Ethanol <=> H+ + NADH + Acetaldehyde  (cytosol)
   Genes: KMAKEL_11665
   KEGG R00754; MetaNetX MNXR95725

2. acetaldehyde:NAD+ oxidoreductase (CoA-acetylating) (rxn00171_c0), EC 1.2.1.10
   NAD + CoA + Acetaldehyde <=> H+ + NADH + Acetyl-CoA  (cytosol)
   Genes: KMAKEL_02460
   KEGG R00228; MetaNetX MNXR95210

3. Glycerol:NAD+ oxidoreductase (rxn00763_c0), EC 1.1.1.1
   NAD + Glycerol <=> H+ + NADH + D-Glyceraldehyde  (cytosol)
   Genes: KMAKEL_11665 or KMAKEL_16290
   KEGG R01036; MetaNetX MNXR95709

4. butanal:NAD+ oxidoreductase (CoA-acylating) (rxn00869_c0), EC 1.2.1.57
   NAD + CoA + Butanal <=> H+ + NADH + Butyryl-CoA  (cytosol)
   Genes: KMAKEL_02460 or KMAKEL_11665
   KEGG R01172; MetaNetX MNXR96320

5. Retinol:NAD+ oxidoreductase (rxn01530_c0), EC 1.1.1.1
   NAD + Retinol <=> H+ + NADH + Retinal  (cytosol)
   Genes: KMAKEL_11665
   KEGG R02124; MetaNetX MNXR103439

6. Propane-1,3-diol:NAD+ 1-oxidoreductase (rxn01710_c0), EC 1.1.1.1
   H+ + NADH + Propanal <=> NAD + Optal  (cytosol)
   Genes: KMAKEL_02405 or KMAKEL_07150 or KMAKEL_11665 or KMAKEL_13690 or KMAKEL_18440
   KEGG R02377; MetaNetX MNXR95727

7. Phenylethylalcohol:NAD+ oxidoreductase (rxn01902_c0), EC 1.1.1.1
   NAD + 2-phenylethanol <=> H+ + NADH + alpha-Tolualdehyde  (cytosol)
   Genes: KMAKEL_11665
   KEGG R02611; MetaNetX MNXR95722

8. 4-Hydroxyphenylethanol:NAD+ oxidoreductase (rxn02996_c0), EC 1.1.1.1
   NAD + Tyrosol <=> H+ + NADH + 4-Hydroxyphenylacetaldehyde  (cytosol)
   Genes: KMAKEL_11665
   KEGG R04304; MetaNetX MNXR108795

9. rxn03282 (rxn03282_c0), EC 1.1.1.1
   NAD + 5beta-Cholestane-3alpha,7alpha,26-triol <=> H+ + NADH + 3alpha,7alpha-Dihydroxy-5beta-cholestan-26-al  (cytosol)
   Genes: KMAKEL_11665
   KEGG R04805; MetaNetX MNXR109129

10. 3,4-Dihydroxyphenylethyleneglycol:NAD+ oxidoreductase (rxn03333_c0), EC 1.1.1.1
   NAD + 3,4-Dihydroxyphenylethyleneglycol <=> H+ + NADH + 3,4-Dihydroxymandelaldehyde  (cytosol)
   Genes: KMAKEL_11665
   KEGG R04880; MetaNetX MNXR94833

11. 3-Methylbutanol:NAD(P) oxidoreductase (rxn03955_c0), EC 1.1.1.1
   NAD + Isoamyl alcohol <=> H+ + NADH + 3-Methylbutanal  (cytosol)
   Genes: KMAKEL_11665
   MetaNetX MNXR95720

12. 1-hydroxymethylnaphthalene:NAD+ oxidoreductase (rxn04726_c0), EC 1.1.1.1
   NAD + 1-Naphthalenemethanol <=> H+ + NADH + 1-Naphthaldehyde  (cytosol)
   Genes: KMAKEL_11665
   KEGG R06917; MetaNetX MNXR110642

13. (2-naphthyl)methanol:NAD+ oxidoreductase (rxn04736_c0), EC 1.1.1.1
   NAD + (2-Naphthyl)methanol <=> H+ + NADH + 2-Naphthaldehyde  (cytosol)
   Genes: KMAKEL_11665
   KEGG R06927; MetaNetX MNXR110652

14. Trichloroethanol:NAD+ oxidoreductase (rxn04908_c0), EC 1.1.1.1
   H+ + NADH + Chloral hydrate => H2O + NAD + Trichloroethanol  (cytosol)
   Genes: KMAKEL_11665
   KEGG R07105; MetaNetX MNXR110813

15. alcophosphamide:NAD+ oxidoreductase (rxn11809_c0), EC 1.1.1.1
   H+ + NADH + Aldophosphamide <=> NAD + Alcophosphamide  (cytosol)
   Genes: KMAKEL_11665
   KEGG R08281; MetaNetX MNXR111836

16. 2-phenyl-1,3-propanediol monocarbamate:NAD+ oxidoreductase (rxn11834_c0), EC 1.1.1.1
   NAD + 2-Phenyl-1,3-propanediol monocarbamate <=> H+ + NADH + 3-Carbamoyl-2-phenylpropionaldehyde  (cytosol)
   Genes: KMAKEL_11665
   KEGG R08306; MetaNetX MNXR111858

17. 4-hydroxy-5-phenyltetrahydro-1,3-oxazin-2-one:NAD+ oxidoreductase (rxn11838_c0), EC 1.1.1.1
   NAD + 4-Hydroxy-5-phenyltetrahydro-1,3-oxazin-2-one <=> H+ + NADH + 5-Phenyl-1,3-oxazinane-2,4-dione  (cytosol)
   Genes: KMAKEL_11665
   KEGG R08310; MetaNetX MNXR111862

18. trans-3-Chloro-2-propene-1-ol:NAD+ oxidoreductase (rxn14054_c0), EC 1.1.1.1
   NAD + trans-3-Chloro-2-propene-1-ol <=> H+ + NADH + 3-Chloroallyl aldehyde  (cytosol)
   Genes: KMAKEL_11665
   KEGG R05233; MetaNetX MNXR109409

19. cis-3-Chloro-2-propene-1-ol:NAD+ oxidoreductase (rxn14089_c0), EC 1.1.1.1
   NAD + cis-3-Chloro-2-propene-1-ol <=> H+ + NADH + cis-3-Chloroallyl aldehyde  (cytosol)
   Genes: KMAKEL_11665
   KEGG R05234; MetaNetX MNXR109410

Genes: KMAKEL_02460, KMAKEL_11665, KMAKEL_16290, KMAKEL_02405, KMAKEL_07150, KMAKEL_13690, KMAKEL_18440